Pathway: Microbial metabolism in diverse environments - Burkholderia mallei NCTC 10247 (part 1 of 3)
KEGG pathway bmn01120
Organism: Burkholderia mallei NCTC 10247 (Prokaryotes > Bacteria > Betaproteobacteria > Burkholderia)
Derived from the reference map by orthology, which does not show that the pathway is active here.
Class: Pathway map

[Pentose phosphate pathway (Pentose phosphate cycle) (module M00004, complete in this genome)]
Step 1: beta-D-Glucose 6-phosphate <=> D-Glucono-1,5-lactone 6-phosphate. beta-D-Glucose 6-phosphate + NADP+ <=> D-Glucono-1,5-lactone 6-phosphate + NADPH + H+ (R02736, EC 1.1.1.363, 1.1.1.49). Catalysed by glucose-6-phosphate 1-dehydrogenase: zwf (BMA10247_2000). Alternatively: beta-D-Glucose 6-phosphate + NAD+ <=> D-Glucono-1,5-lactone 6-phosphate + NADH + H+ (R10907, EC 1.1.1.363). Catalysed by glucose-6-phosphate 1-dehydrogenase: zwf.
Step 2: D-Glucono-1,5-lactone 6-phosphate <=> 6-Phospho-D-gluconate. D-Glucono-1,5-lactone 6-phosphate + H2O <=> 6-Phospho-D-gluconate (R02035, EC 3.1.1.31). Catalysed by 6-phosphogluconolactonase: pgl (BMA10247_2001); 6-phosphogluconolactonase: BMA10247_0313.
Step 3: 6-Phospho-D-gluconate <=> D-Ribulose 5-phosphate. 6-Phospho-D-gluconate + NADP+ <=> D-Ribulose 5-phosphate + CO2 + NADPH + H+ (R01528, EC 1.1.1.44). Catalysed by 6-phosphogluconate dehydrogenase: gnd (BMA10247_A0469). Alternatively: 6-Phospho-D-gluconate + NAD+ <=> D-Ribulose 5-phosphate + CO2 + NADH + H+ (R10221, EC 1.1.1.343). Catalysed by 6-phosphogluconate dehydrogenase: gnd.
Step 4: D-Ribulose 5-phosphate <=> D-Xylulose 5-phosphate (R01529, EC 5.1.3.1). Catalysed by ribulose-phosphate 3-epimerase: rpe (BMA10247_A1908).
Step 5: From the product of step 3: D-Ribulose 5-phosphate <=> D-Ribose 5-phosphate. D-Ribose 5-phosphate <=> D-Ribulose 5-phosphate (R01056, EC 5.3.1.6). Catalysed by ribose 5-phosphate isomerase A: rpiA (BMA10247_1017); ribose 5-phosphate isomerase B: rpiB (BMA10247_A2077).
Step 6: D-Ribose 5-phosphate + D-Xylulose 5-phosphate <=> Sedoheptulose 7-phosphate + D-Glyceraldehyde 3-phosphate. Sedoheptulose 7-phosphate + D-Glyceraldehyde 3-phosphate <=> D-Ribose 5-phosphate + D-Xylulose 5-phosphate (R01641, EC 2.2.1.1). Catalysed by transketolase: BMA10247_1404, BMA10247_1405, tkt (BMA10247_3317).
Step 7: Sedoheptulose 7-phosphate + D-Glyceraldehyde 3-phosphate <=> D-Erythrose 4-phosphate + D-Fructose 6-phosphate (R08575, EC 2.2.1.2). Catalysed by transaldolase: tal (BMA10247_0296).
Step 8: D-Erythrose 4-phosphate + D-Xylulose 5-phosphate <=> D-Fructose 6-phosphate + D-Glyceraldehyde 3-phosphate. D-Fructose 6-phosphate + D-Glyceraldehyde 3-phosphate <=> D-Erythrose 4-phosphate + D-Xylulose 5-phosphate (R01067, EC 2.2.1.1). Catalysed by transketolase: BMA10247_1404, BMA10247_1405, tkt.
Step 9: D-Fructose 6-phosphate <=> alpha-D-Glucose 6-phosphate. alpha-D-Glucose 6-phosphate <=> D-Fructose 6-phosphate (R13199, EC 5.3.1.9). Catalysed by glucose-6-phosphate isomerase: pgi (BMA10247_1215).
Step 10: alpha-D-Glucose 6-phosphate <=> beta-D-Glucose 6-phosphate (R02739, EC 5.3.1.9). Catalysed by glucose-6-phosphate isomerase: pgi.

[Benzoate degradation, benzoate => catechol / methylbenzoate => methylcatechol (module M00551, complete in this genome)]
Step 1: Benzoate <=> (1R,6S)-1,6-Dihydroxycyclohexa-2,4-diene-1-carboxylate. Benzoate + NADH + H+ + Oxygen <=> (1R,6S)-1,6-Dihydroxycyclohexa-2,4-diene-1-carboxylate + NAD+ (R05621, EC 1.14.12.10). Catalysed by benzoate/toluate 1,2-dioxygenase subunit alpha: benA (BMA10247_A0215); benzoate/toluate 1,2-dioxygenase subunit beta: benB (BMA10247_A0214); benzoate/toluate 1,2-dioxygenase reductase component: benC (BMA10247_A0213).
Step 2: (1R,6S)-1,6-Dihydroxycyclohexa-2,4-diene-1-carboxylate <=> Catechol. (1R,6S)-1,6-Dihydroxycyclohexa-2,4-diene-1-carboxylate + NAD+ <=> Catechol + NADH + CO2 + H+ (R00813, EC 1.3.1.25). Catalysed by dihydroxycyclohexadiene carboxylate dehydrogenase: benD (BMA10247_A0212).
Step 3: New starting compound: Toluate <=> cis-1,2-Dihydroxy-4-methylcyclohexa-3,5-diene-1-carboxylate. Toluate + Oxygen + NADH + H+ <=> cis-1,2-Dihydroxy-4-methylcyclohexa-3,5-diene-1-carboxylate + NAD+ (R05290, EC 1.14.12.-). Catalysed by benzoate/toluate 1,2-dioxygenase subunit alpha: benA; benzoate/toluate 1,2-dioxygenase subunit beta: benB; benzoate/toluate 1,2-dioxygenase reductase component: benC.
Step 4: cis-1,2-Dihydroxy-4-methylcyclohexa-3,5-diene-1-carboxylate <=> 4-Methylcatechol. cis-1,2-Dihydroxy-4-methylcyclohexa-3,5-diene-1-carboxylate + NAD+ <=> 4-Methylcatechol + CO2 + NADH + H+ (R05292, EC 1.3.1.67). Catalysed by dihydroxycyclohexadiene carboxylate dehydrogenase: benD.
Step 5: New starting compound: o-Toluate <=> 1,2-Dihydroxy-6-methylcyclohexa-3,5-dienecarboxylate. o-Toluate + Oxygen + NADH + H+ <=> 1,2-Dihydroxy-6-methylcyclohexa-3,5-dienecarboxylate + NAD+ (R05428, EC 1.14.12.-). Catalysed by benzoate/toluate 1,2-dioxygenase subunit alpha: benA; benzoate/toluate 1,2-dioxygenase subunit beta: benB; benzoate/toluate 1,2-dioxygenase reductase component: benC.
Step 6: 1,2-Dihydroxy-6-methylcyclohexa-3,5-dienecarboxylate <=> 2,3-Dihydroxytoluene. 1,2-Dihydroxy-6-methylcyclohexa-3,5-dienecarboxylate + NAD+ <=> 2,3-Dihydroxytoluene + NADH + CO2 + H+ (R05314, EC 1.3.1.68). Catalysed by dihydroxycyclohexadiene carboxylate dehydrogenase: benD.
Step 7: New starting compound: m-Methylbenzoate <=> 1,6-Dihydroxy-5-methylcyclohexa-2,4-dienecarboxylate. m-Methylbenzoate + NADH + Oxygen + H+ <=> 1,6-Dihydroxy-5-methylcyclohexa-2,4-dienecarboxylate + NAD+ (R05665, EC 1.14.12.-). Catalysed by benzoate/toluate 1,2-dioxygenase subunit alpha: benA; benzoate/toluate 1,2-dioxygenase subunit beta: benB; benzoate/toluate 1,2-dioxygenase reductase component: benC.
Step 8: 1,6-Dihydroxy-5-methylcyclohexa-2,4-dienecarboxylate <=> 2,3-Dihydroxytoluene. 1,6-Dihydroxy-5-methylcyclohexa-2,4-dienecarboxylate + NAD+ <=> 2,3-Dihydroxytoluene + CO2 + NADH + H+ (R05309, EC 1.3.1.-). Catalysed by dihydroxycyclohexadiene carboxylate dehydrogenase: benD.

[Methylcitrate cycle (module M00982, complete in this genome)]
Step 1: Oxaloacetate + Propanoyl-CoA <=> 2-Methylcitrate. 2-Methylcitrate + CoA <=> Propanoyl-CoA + Oxaloacetate + H2O (R00931, EC 2.3.3.5). Catalysed by 2-methylcitrate synthase: BMA10247_A2142.
Step 2: 2-Methylcitrate <=> 2-Methyl-trans-aconitate. 2-Methylcitrate <=> 2-Methyl-trans-aconitate + H2O (R11263, EC 4.2.1.117). Catalysed by 2-methylcitrate dehydratase (2-methyl-trans-aconitate forming): acnM (BMA10247_A2141).
Step 3: 2-Methyl-trans-aconitate <=> (Z)-But-2-ene-1,2,3-tricarboxylate (R11264, EC 5.3.3.-). Catalysed by 2-methylaconitate isomerase: BMA10247_A2140.
* Alternative to steps 2-3: 2-Methylcitrate <=> (Z)-But-2-ene-1,2,3-tricarboxylate. 2-Methylcitrate <=> (Z)-But-2-ene-1,2,3-tricarboxylate + H2O (R04424, EC 4.2.1.79). Catalysed by 2-methylcitrate dehydratase: prpD (BMA10247_A0494), BMA10247_A2231.
Step 4: (Z)-But-2-ene-1,2,3-tricarboxylate <=> (2S,3R)-3-Hydroxybutane-1,2,3-tricarboxylate. (2S,3R)-3-Hydroxybutane-1,2,3-tricarboxylate <=> (Z)-But-2-ene-1,2,3-tricarboxylate + H2O (R04425, EC 4.2.1.99). Catalysed by aconitate hydratase A / 2-methylisocitrate dehydratase: acnA (BMA10247_A0493).
Step 5: (2S,3R)-3-Hydroxybutane-1,2,3-tricarboxylate <=> Succinate. (2S,3R)-3-Hydroxybutane-1,2,3-tricarboxylate <=> Pyruvate + Succinate (R00409, EC 4.1.3.30). Catalysed by isocitrate/methylisocitrate lyase: aceA (BMA10247_1361); methylisocitrate lyase: prpB (BMA10247_A2143).
Step 6: Succinate <=> Fumarate. Quinone + Succinate <=> Hydroquinone + Fumarate (R02164, EC 1.3.5.1). Catalysed by succinate dehydrogenase flavoprotein subunit: sdhA (BMA10247_A0501); succinate dehydrogenase iron-sulfur subunit: sdhB (BMA10247_A0502), sdhB-2 (BMA10247_A2285); succinate dehydrogenase cytochrome b subunit: sdhC (BMA10247_A0499); succinate dehydrogenase membrane anchor subunit: sdhD (BMA10247_A0500).
Step 7: Fumarate <=> (S)-Malate. (S)-Malate <=> Fumarate + H2O (R01082, EC 4.2.1.2). Catalysed by fumarate hydratase, class I: BMA10247_A2058; fumarate hydratase, class II: fumC (BMA10247_0259).
Step 8: (S)-Malate <=> Oxaloacetate. (S)-Malate + NAD+ <=> Oxaloacetate + NADH + H+ (R00342, EC 1.1.1.37). Catalysed by malate dehydrogenase: mdh (BMA10247_A0497).

[Homoprotocatechuate degradation, homoprotocatechuate => 2-oxohept-3-enedioate (module M00533, complete in this genome)]
Step 1: 3,4-Dihydroxyphenylacetate <=> 2-Hydroxy-5-carboxymethylmuconate semialdehyde. 3,4-Dihydroxyphenylacetate + Oxygen <=> 2-Hydroxy-5-carboxymethylmuconate semialdehyde (R03303, EC 1.13.11.15). Catalysed by 3,4-dihydroxyphenylacetate 2,3-dioxygenase: hpaD (BMA10247_A1510).
Step 2: 2-Hydroxy-5-carboxymethylmuconate semialdehyde <=> 5-Carboxymethyl-2-hydroxymuconate. 2-Hydroxy-5-carboxymethylmuconate semialdehyde + NAD+ + H2O <=> 5-Carboxymethyl-2-hydroxymuconate + NADH + H+ (R04418, EC 1.2.1.60). Catalysed by 5-carboxymethyl-2-hydroxymuconic-semialdehyde dehydrogenase: hpaE (BMA10247_A1511).
Step 3: 5-Carboxymethyl-2-hydroxymuconate <=> 5-Carboxy-2-oxohept-3-enedioate (R04379, EC 5.3.3.10). Catalysed by 5-carboxymethyl-2-hydroxymuconate isomerase: hpaF (BMA10247_A1509).
Step 4: 5-Carboxy-2-oxohept-3-enedioate <=> 2-Hydroxyhepta-2,4-dienedioate. 5-Carboxy-2-oxohept-3-enedioate <=> 2-Hydroxyhepta-2,4-dienedioate + CO2 (R04380, EC 4.1.1.68). Catalysed by 5-oxopent-3-ene-1,2,5-tricarboxylate decarboxylase / 2-hydroxyhepta-2,4-diene-1,7-dioate isomerase: BMA10247_A1512, BMA10247_A1513.
Step 5: 2-Hydroxyhepta-2,4-dienedioate <=> 2-Oxohept-3-enedioate. 2-Oxohept-3-enedioate <=> 2-Hydroxyhepta-2,4-dienedioate (R04134, EC 5.3.3.-). Catalysed by 5-oxopent-3-ene-1,2,5-tricarboxylate decarboxylase / 2-hydroxyhepta-2,4-diene-1,7-dioate isomerase: BMA10247_A1512, BMA10247_A1513.

[Entner-Doudoroff pathway, glucose-6P => glyceraldehyde-3P + pyruvate (module M00008, complete in this genome)]
Step 1: beta-D-Glucose 6-phosphate <=> D-Glucono-1,5-lactone 6-phosphate. Reaction R02736 (zwf), as in step 1 of module M00004.
Step 2: D-Glucono-1,5-lactone 6-phosphate <=> 6-Phospho-D-gluconate. Reaction R02035 (pgl, BMA10247_0313), as in step 2 of module M00004.
Step 3: 6-Phospho-D-gluconate <=> 2-Dehydro-3-deoxy-6-phospho-D-gluconate. 6-Phospho-D-gluconate <=> 2-Dehydro-3-deoxy-6-phospho-D-gluconate + H2O (R02036, EC 4.2.1.12). Catalysed by phosphogluconate dehydratase: edd (BMA10247_2632).
Step 4: 2-Dehydro-3-deoxy-6-phospho-D-gluconate <=> D-Glyceraldehyde 3-phosphate + Pyruvate (R05605, EC 4.1.2.14). Catalysed by 2-dehydro-3-deoxyphosphogluconate aldolase / (4S)-4-hydroxy-2-oxoglutarate aldolase: eda (BMA10247_2631).

[Assimilatory sulfate reduction, sulfate => H2S (module M00176, complete in this genome)]
Step 1: Sulfate <=> Adenylyl sulfate. ATP + Sulfate <=> Diphosphate + Adenylyl sulfate (R00529, EC 2.7.7.4). Catalysed by sulfate adenylyltransferase subunit 1: cysN (BMA10247_1658); sulfate adenylyltransferase subunit 2: cysD-2 (BMA10247_1399), cysD-1 (BMA10247_1659).
Step 2: Adenylyl sulfate <=> 3'-Phosphoadenylyl sulfate. ATP + Adenylyl sulfate <=> ADP + 3'-Phosphoadenylyl sulfate (R00509, EC 2.7.1.25). Catalysed by adenylylsulfate kinase: BMA10247_1416, cysC-1 (BMA10247_1690), cysC-2 (BMA10247_A0177).
Step 3: 3'-Phosphoadenylyl sulfate <=> Sulfite. Thioredoxin + 3'-Phosphoadenylyl sulfate <=> Thioredoxin disulfide + Sulfite + Adenosine 3',5'-bisphosphate (R02021, EC 1.8.4.8). Catalysed by phosphoadenosine phosphosulfate reductase: BMA10247_1660.
Step 4: Sulfite <=> Hydrogen sulfide. Hydrogen sulfide + 3 NADP+ + 3 H2O <=> Sulfite + 3 NADPH + 3 H+ (R00858, EC 1.8.1.2). Catalysed by sulfite reductase (NADPH) flavoprotein alpha-component: BMA10247_A1247; sulfite reductase (NADPH) hemoprotein beta-component: BMA10247_0525, cysI (BMA10247_1662).

[Catechol ortho-cleavage, catechol => 3-oxoadipate (module M00568, complete in this genome)]
Step 1: Catechol <=> cis,cis-Muconate. Catechol + Oxygen <=> cis,cis-Muconate (R00817, EC 1.13.11.1). Catalysed by catechol 1,2-dioxygenase: catA (BMA10247_A0230).
Step 2: cis,cis-Muconate <=> (S)-5-Oxo-2,5-dihydrofuran-2-acetate (R06989, EC 5.5.1.1). Catalysed by muconate cycloisomerase: catB (BMA10247_A0231).
Step 3: (S)-5-Oxo-2,5-dihydrofuran-2-acetate <=> 2-Oxo-2,3-dihydrofuran-5-acetate (R06990, EC 5.3.3.4). Catalysed by muconolactone D-isomerase: catC (BMA10247_A0229).
Step 4: 2-Oxo-2,3-dihydrofuran-5-acetate <=> 3-Oxoadipate. 2-Oxo-2,3-dihydrofuran-5-acetate + H2O <=> 3-Oxoadipate (R02991, EC 3.1.1.24). Catalysed by 3-oxoadipate enol-lactonase: BMA10247_A0059.

[Assimilatory nitrate reduction, nitrate => ammonia (module M00531, complete in this genome)]
Step 1: Nitrate <=> Nitrite. Nitrite + Acceptor + H2O <=> Nitrate + Reduced acceptor (R00798, EC 1.7.99.-). Catalysed by nitrate reductase / nitrite oxidoreductase, alpha subunit: narG (BMA10247_1514); nitrate reductase / nitrite oxidoreductase, beta subunit: narH (BMA10247_1515); assimilatory nitrate reductase catalytic subunit: BMA10247_2917; nitrate reductase gamma subunit: narI (BMA10247_1517).
Step 2: Nitrite <=> Ammonia. Ammonia + 3 NAD+ + 2 H2O <=> Nitrite + 3 NADH + 3 H+ (R00787, EC 1.7.1.15, 1.7.1.4). Catalysed by nitrite reductase (NADH) large subunit: nirB-2 (BMA10247_A1249); nitrite reductase (NADH) small subunit: nirD-2 (BMA10247_A1248); nitrite reductase [NAD(P)H] small subunit: nirD-1 (BMA10247_2918); nitrite reductase [NAD(P)H] large subunit: nirB-1 (BMA10247_2919). Alternatively: Ammonia + 3 NADP+ + 2 H2O <=> Nitrite + 3 NADPH + 3 H+ (R00789, EC 1.7.1.4). Catalysed by nitrite reductase [NAD(P)H] small subunit: nirD-1; nitrite reductase [NAD(P)H] large subunit: nirB-1.

[Anthranilate degradation, anthranilate => catechol (module M00637, complete in this genome)]
Step 1: Anthranilate <=> Catechol. Anthranilate + Oxygen + NADH + H+ <=> Catechol + Ammonia + CO2 + NAD+ (R00823, EC 1.14.12.1). Catalysed by anthranilate 1,2-dioxygenase large subunit: BMA10247_A0234; anthranilate 1,2-dioxygenase small subunit: BMA10247_A0235; anthranilate 1,2-dioxygenase ferredoxin component: BMA10247_A0236; anthranilate 1,2-dioxygenase ferredoxin reductase component: BMA10247_A0237. Alternatively: Anthranilate + Oxygen + NADPH + H+ <=> Catechol + Ammonia + CO2 + NADP+ (R00825, EC 1.14.12.1). Catalysed by anthranilate 1,2-dioxygenase large subunit: BMA10247_A0234; anthranilate 1,2-dioxygenase small subunit: BMA10247_A0235; anthranilate 1,2-dioxygenase ferredoxin component: BMA10247_A0236; anthranilate 1,2-dioxygenase ferredoxin reductase component: BMA10247_A0237.

[Phosphate acetyltransferase-acetate kinase pathway, acetyl-CoA => acetate (module M00579, complete in this genome)]
Step 1: Acetyl-CoA <=> Acetyl phosphate. Acetyl-CoA + Orthophosphate <=> CoA + Acetyl phosphate (R00230, EC 2.3.1.8). Catalysed by phosphate acetyltransferase: BMA10247_A0145.
Step 2: Acetyl phosphate <=> Acetate. ATP + Acetate <=> ADP + Acetyl phosphate (R00315, EC 2.7.2.1). Catalysed by acetate kinase: ackA (BMA10247_A0144).

[Reductive pentose phosphate cycle (Calvin cycle) (module M00165, partly present)]
Step 1: CO2 + D-Ribulose 1,5-bisphosphate <=> 3-Phospho-D-glycerate. Reaction R00024. No gene is listed for this step.
Step 2: 3-Phospho-D-glycerate <=> 3-Phospho-D-glyceroyl phosphate. ATP + 3-Phospho-D-glycerate <=> ADP + 3-Phospho-D-glyceroyl phosphate (R01512, EC 2.7.2.3). Catalysed by phosphoglycerate kinase: pgk (BMA10247_0037).
Step 3: 3-Phospho-D-glyceroyl phosphate <=> D-Glyceraldehyde 3-phosphate. D-Glyceraldehyde 3-phosphate + Orthophosphate + NAD+ <=> 3-Phospho-D-glyceroyl phosphate + NADH + H+ (R01061, EC 1.2.1.12). Catalysed by glyceraldehyde 3-phosphate dehydrogenase (phosphorylating): gap (BMA10247_3318).
Step 4: D-Glyceraldehyde 3-phosphate <=> Glycerone phosphate (R01015, EC 5.3.1.1). Catalysed by triosephosphate isomerase (TIM): tpiA (BMA10247_0410).
Step 5: D-Glyceraldehyde 3-phosphate + Glycerone phosphate <=> D-Fructose 1,6-bisphosphate. D-Fructose 1,6-bisphosphate <=> Glycerone phosphate + D-Glyceraldehyde 3-phosphate (R01068, EC 4.1.2.13). Catalysed by fructose-bisphosphate aldolase, class II: cbbA (BMA10247_0040).
Step 6: D-Fructose 1,6-bisphosphate <=> D-Fructose 6-phosphate. D-Fructose 1,6-bisphosphate + H2O <=> D-Fructose 6-phosphate + Orthophosphate (R00762, EC 3.1.3.11). Catalysed by fructose-1,6-bisphosphatase I: fbp (BMA10247_0157).
Step 7: D-Fructose 6-phosphate + D-Glyceraldehyde 3-phosphate <=> D-Erythrose 4-phosphate + D-Xylulose 5-phosphate. Reaction R01067 (BMA10247_1404, BMA10247_1405, tkt), as in step 8 of module M00004.
Step 8: D-Erythrose 4-phosphate + Glycerone phosphate <=> Sedoheptulose 1,7-bisphosphate. Sedoheptulose 1,7-bisphosphate <=> Glycerone phosphate + D-Erythrose 4-phosphate (R01829, EC 4.1.2.13). Catalysed by fructose-bisphosphate aldolase, class II: cbbA.
Step 9: From the product of step 7: D-Erythrose 4-phosphate + D-Fructose 6-phosphate <=> Sedoheptulose 7-phosphate + D-Glyceraldehyde 3-phosphate. Reaction R08575 (tal), as in step 7 of module M00004.
Step 10: From the product of step 8: Sedoheptulose 1,7-bisphosphate <=> Sedoheptulose 7-phosphate. Reaction R01845. No gene is listed for this step.
Step 11: Sedoheptulose 7-phosphate + D-Glyceraldehyde 3-phosphate <=> D-Ribose 5-phosphate + D-Xylulose 5-phosphate. Reaction R01641 (BMA10247_1404, BMA10247_1405, tkt), as in step 6 of module M00004.
Step 12: D-Ribose 5-phosphate <=> D-Ribulose 5-phosphate. Reaction R01056 (rpiA, rpiB), as in step 5 of module M00004.
Step 13: From the product of step 11: D-Xylulose 5-phosphate <=> D-Ribulose 5-phosphate. Reaction R01529 (rpe), as in step 4 of module M00004.
Step 14: D-Ribulose 5-phosphate <=> D-Ribulose 1,5-bisphosphate. Reaction R01523. No gene is listed for this step.

[Reductive citrate cycle (Arnon-Buchanan cycle) (module M00173, partly present)]
Step 1: Acetyl-CoA <=> Pyruvate. Reaction R01196 or R10866. No gene is listed for this step.
Step 2: Pyruvate <=> Phosphoenolpyruvate. ATP + Pyruvate + H2O <=> AMP + Phosphoenolpyruvate + Orthophosphate (R00199, EC 2.7.9.2). Catalysed by pyruvate, water dikinase: ppsA (BMA10247_1306).
Step 3: Phosphoenolpyruvate <=> Oxaloacetate. Orthophosphate + Oxaloacetate <=> H2O + Phosphoenolpyruvate + CO2 (R00345, EC 4.1.1.31). Catalysed by phosphoenolpyruvate carboxylase: ppc (BMA10247_1599).
Step 4: Oxaloacetate <=> (S)-Malate. Reaction R00342 (mdh), as in step 8 of module M00982.
Step 5: (S)-Malate <=> Fumarate. Reaction R01082 (BMA10247_A2058, fumC), as in step 7 of module M00982.
Step 6: Fumarate <=> Succinate. Reaction R02164 (sdhA, sdhB, sdhB-2, sdhC, sdhD), as in step 6 of module M00982.
Step 7: Succinate <=> Succinyl-CoA. ATP + Succinate + CoA <=> ADP + Orthophosphate + Succinyl-CoA (R00405, EC 6.2.1.5). Catalysed by succinyl-CoA synthetase alpha subunit: sucD (BMA10247_0013); succinyl-CoA synthetase beta subunit: sucC (BMA10247_0014).
Step 8: Succinyl-CoA <=> 2-Oxoglutarate. Reaction R01197. No gene is listed for this step.
Step 9: 2-Oxoglutarate <=> Isocitrate. Isocitrate + NADP+ <=> 2-Oxoglutarate + CO2 + NADPH + H+ (R00267, EC 1.1.1.42). Catalysed by isocitrate dehydrogenase: icd (BMA10247_0132).
Step 10: Isocitrate <=> cis-Aconitate. Isocitrate <=> cis-Aconitate + H2O (R01900, EC 4.2.1.3). Catalysed by aconitate hydratase: acnA.
Step 11: cis-Aconitate <=> Citrate. Citrate <=> cis-Aconitate + H2O (R01325, EC 4.2.1.3). Catalysed by aconitate hydratase: acnA.
Step 12: Citrate <=> (3S)-Citryl-CoA. Reaction R01322. No gene is listed for this step.
Step 13: (3S)-Citryl-CoA <=> Oxaloacetate + Acetyl-CoA. Reaction R00354. No gene is listed for this step.

[Denitrification, nitrate => nitrogen (module M00529, partly present)]
Step 1: Nitrate <=> Nitrite. Reaction R00798 (narG, narH, BMA10247_2917, narI), as in step 1 of module M00531.
Step 2: Nitrite <=> Nitric oxide. Nitric oxide + H2O + Ferricytochrome c <=> Nitrite + Ferrocytochrome c + H+ (R00783, EC 1.7.2.1). Catalysed by nitrite reductase (NO-forming): BMA10247_A1613, nirK (BMA10247_A1658). Alternatively: Nitric oxide + H2O + Oxidized azurin <=> Nitrite + Reduced azurin + H+ (R00785, EC 1.7.2.1). Catalysed by nitrite reductase (NO-forming): BMA10247_A1613, nirK.
Step 3: Nitric oxide <=> Nitrous oxide. 2 Nitric oxide + 2 Ferrocytochrome c + 2 H+ <=> Nitrous oxide + 2 Ferricytochrome c + H2O (R00294, EC 1.7.2.5). Catalysed by nitric oxide reductase subunit B: BMA10247_1694.
Step 4: Nitrous oxide <=> Nitrogen. Reaction R02804. No gene is listed for this step.

[Ectoine biosynthesis, aspartate => ectoine (module M00033, partly present)]
Step 1: L-Aspartate <=> 4-Phospho-L-aspartate. ATP + L-Aspartate <=> ADP + 4-Phospho-L-aspartate (R00480, EC 2.7.2.4). Catalysed by aspartate kinase: BMA10247_1427.
Step 2: 4-Phospho-L-aspartate <=> L-Aspartate 4-semialdehyde. L-Aspartate 4-semialdehyde + Orthophosphate + NADP+ <=> 4-Phospho-L-aspartate + NADPH + H+ (R02291, EC 1.2.1.11). Catalysed by aspartate-semialdehyde dehydrogenase: asd (BMA10247_A0525).
Step 3: L-Aspartate 4-semialdehyde <=> L-2,4-Diaminobutanoate. L-Glutamate + L-Aspartate 4-semialdehyde <=> 2-Oxoglutarate + L-2,4-Diaminobutanoate (R06977, EC 2.6.1.76). Catalysed by diaminobutyrate-2-oxoglutarate transaminase: dat (BMA10247_2897), BMA10247_A0616.
Step 4: L-2,4-Diaminobutanoate <=> N(gamma)-Acetyldiaminobutyrate. Reaction R06978. No gene is listed for this step.
Step 5: N(gamma)-Acetyldiaminobutyrate <=> Ectoine. Reaction R06979. No gene is listed for this step.

[Dimethylsulfoniopropionate (DMSP) degradation, demethylation pathway, DMSP => methanethiol (module M00990, partly present)]
Step 1: S,S-Dimethyl-beta-propiothetin <=> 3-(Methylthio)propanoate. Reaction R10333. No gene is listed for this step.
Step 2: 3-(Methylthio)propanoate <=> 3-(Methylthio)propanoyl-CoA. ATP + 3-(Methylthio)propanoate + CoA <=> AMP + Diphosphate + 3-(Methylthio)propanoyl-CoA (R10820, EC 6.2.1.44). Catalysed by 3-(methylthio)propionyl---CoA ligase: BMA10247_1203, BMA10247_A1474.
Step 3: 3-(Methylthio)propanoyl-CoA <=> 3-(Methylthio)acryloyl-CoA. 3-(Methylthio)propanoyl-CoA + Acceptor <=> 3-(Methylthio)acryloyl-CoA + Reduced acceptor (R11130, EC 1.3.99.41). Catalysed by 3-(methylsulfanyl)propanoyl-CoA dehydrogenase: BMA10247_2410.
Step 4: 3-(Methylthio)acryloyl-CoA <=> Methanethiol + Acetaldehyde. Reaction R10936. No gene is listed for this step.

[Further reactions]
* Acetyl-CoA <=> Malonyl-CoA. ATP + Acetyl-CoA + HCO3- <=> ADP + Orthophosphate + Malonyl-CoA (R00742, EC 6.4.1.2). Catalysed by acetyl-CoA carboxylase, biotin carboxylase subunit: accC (BMA10247_3282), accC (BMA10247_A2158); acetyl-CoA carboxylase carboxyl transferase subunit alpha: accA (BMA10247_1430); acetyl-CoA carboxylase carboxyl transferase subunit beta: accD (BMA10247_A0532); acetyl-CoA carboxylase biotin carboxyl carrier protein: accB (BMA10247_3283), BMA10247_A2157.
* 3-Hydroxypropionyl-CoA <=> Propenoyl-CoA. 3-Hydroxypropionyl-CoA <=> Propenoyl-CoA + H2O (R03045, EC 4.2.1.17). Catalysed by enoyl-CoA hydratase: BMA10247_A1899; 3-hydroxyacyl-CoA dehydrogenase / enoyl-CoA hydratase / 3-hydroxybutyryl-CoA epimerase: BMA10247_2730.
* Crotonoyl-CoA <=> (S)-3-Hydroxybutanoyl-CoA. (S)-3-Hydroxybutanoyl-CoA <=> Crotonoyl-CoA + H2O (R03026, EC 4.2.1.17). Catalysed by enoyl-CoA hydratase: BMA10247_A1899; 3-hydroxyacyl-CoA dehydrogenase / enoyl-CoA hydratase / 3-hydroxybutyryl-CoA epimerase: BMA10247_2730.
* (S)-3-Hydroxybutanoyl-CoA <=> Acetoacetyl-CoA. (S)-3-Hydroxybutanoyl-CoA + NAD+ <=> Acetoacetyl-CoA + NADH + H+ (R01975, EC 1.1.1.35). Catalysed by 3-hydroxyacyl-CoA dehydrogenase / enoyl-CoA hydratase / 3-hydroxybutyryl-CoA epimerase: BMA10247_2730; 3-hydroxyacyl-CoA dehydrogenase: BMA10247_1201, BMA10247_2411, BMA10247_2809.
* Acetoacetyl-CoA <=> Acetyl-CoA. 2 Acetyl-CoA <=> CoA + Acetoacetyl-CoA (R00238, EC 2.3.1.16, 2.3.1.9). Catalysed by acetyl-CoA C-acetyltransferase: bktB (BMA10247_1076), phbA (BMA10247_1081), BMA10247_1199, BMA10247_2277, BMA10247_2729; acetyl-CoA acyltransferase: BMA10247_1199, BMA10247_2412.
* 2-Hydroxymuconate <=> gamma-Oxalocrotonate (R03966, EC 5.3.2.6). Catalysed by 4-oxalocrotonate tautomerase: BMA10247_A0324.
* 2-Hydroxy-5-methyl-cis,cis-muconate <=> 2-Oxo-5-methyl-cis-muconate (R05389, EC 5.3.2.6). Catalysed by 4-oxalocrotonate tautomerase: BMA10247_A0324.
* Acetoacetyl-CoA <=> (R)-3-Hydroxybutanoyl-CoA. (R)-3-Hydroxybutanoyl-CoA + NADP+ <=> Acetoacetyl-CoA + NADPH + H+ (R01977, EC 1.1.1.36). Catalysed by acetoacetyl-CoA reductase: phbB-2 (BMA10247_1080), phbB-1 (BMA10247_A0193).
* Oxaloacetate + Acetyl-CoA <=> Citrate. Citrate + CoA <=> Acetyl-CoA + H2O + Oxaloacetate (R00351, EC 2.3.3.1, 2.3.3.5). Catalysed by citrate synthase: BMA10247_2135, gltA (BMA10247_A0504); 2-methylcitrate synthase: BMA10247_A2142.
* Isocitrate <=> Oxalosuccinate. Isocitrate + NADP+ <=> Oxalosuccinate + NADPH + H+ (R01899, EC 1.1.1.42). Catalysed by isocitrate dehydrogenase: icd.
* Oxalosuccinate <=> 2-Oxoglutarate. Oxalosuccinate <=> 2-Oxoglutarate + CO2 (R00268, EC 1.1.1.42). Catalysed by isocitrate dehydrogenase: icd.
* 2-Oxoglutarate <=> L-Glutamate. L-Glutamate + NADP+ + H2O <=> 2-Oxoglutarate + Ammonia + NADPH + H+ (R00248, EC 1.4.1.13, 1.4.1.3). Catalysed by glutamate dehydrogenase (NAD(P)+): gdhA (BMA10247_2623); glutamate synthase (NADPH) large chain: gltB (BMA10247_2787); glutamate synthase (NADPH) small chain: gltD (BMA10247_2786).
* 5-Oxopentanoate <=> Glutarate. 5-Oxopentanoate + NAD+ + H2O <=> Glutarate + NADH + H+ (R02401, EC 1.2.1.20). Catalysed by succinate-semialdehyde dehydrogenase / glutarate-semialdehyde dehydrogenase: gabD (BMA10247_A0808).
* Glutarate <=> Glutaryl-CoA. Glutarate + Succinyl-CoA <=> Glutaryl-CoA + Succinate (R13035, EC 2.8.3.-). Catalysed by glutaryl-CoA transferase: BMA10247_0704.
* Glutaryl-CoA <=> Crotonoyl-CoA. Glutaryl-CoA + Electron-transferring flavoprotein <=> Crotonoyl-CoA + Reduced electron-transferring flavoprotein + CO2 (R02488, EC 1.3.8.6). Catalysed by glutaryl-CoA dehydrogenase: BMA10247_1931.
